blankName (saracardoso/Metabolic_Models): Pentose and glucuronate interconversions
Organism: Homo sapiens
15 reactions and 13 genes.

1. MAR04592, EC 1.1.1.21
   D-xylose + H+ + NADPH -> NADP+ + xylitol  (cytosol)
   Genes: AKR1B1 or AKR1B10
   Rhea 27448, 27445; KEGG R01431; MetaNetX MNXR105261 Closed in the default model.

2. MAR04591, EC 1.1.1.15
   NAD+ + xylitol -> H+ + L-xylulose + NADH  (cytosol)
   Genes: PECR or MECR
   Evidence: PMID 13373783
   KEGG R05831; MetaNetX MNXR105262 Closed in the default model.

3. MAR04590, EC 1.1.1.10
   H+ + L-xylulose + NADPH -> NADP+ + xylitol  (cytosol)
   Genes: DCXR
   Evidence: PMID 28341, 4397414, 6821187
   Rhea 17027, 17025; KEGG R01904; MetaNetX MNXR105265

4. MAR04593, EC 1.1.1.9
   NAD+ + xylitol -> D-xylulose + H+ + NADH  (cytosol)
   Genes: SORD
   Rhea 20434, 20433; KEGG R01896; MetaNetX MNXR105262

5. MAR08342
   H+ + L-xylulose + NADH <-> L-arabitol + NAD+  (cytosol)
   KEGG R01903; MetaNetX MNXR95187

6. MAR08353
   3-dehydro-L-gulonate + H+ <-> CO2 + L-xylulose  (cytosol)
   Rhea 11087, 11084; KEGG R01905; MetaNetX MNXR97362

7. MAR04595, EC 2.7.1.17
   ADP + D-xylulose-5-phosphate + H+ -> ATP + D-xylulose  (cytosol)
   Genes: XYLB
   KEGG R01639; MetaNetX MNXR105255 Closed in the default model.

8. MAR08341, EC 1.1.1.21, 1.1.1.2
   H+ + L-arabinose + NADPH -> L-arabitol + NADP+  (cytosol)
   Genes: AKR7A2 or AKR1B1 or AKR1A1
   KEGG R01759; MetaNetX MNXR95911

9. MAR08344
   glucuronate + H+ + NADPH <-> L-gulonate + NADP+  (endoplasmic reticulum)
   Genes: AKR1A1
   KEGG R01481; MetaNetX MNXR100472

10. MAR08352
   3-dehydro-L-gulonate + H+ + NADH <-> L-gulonate + NAD+  (cytosol)
   Genes: CRYL1
   Rhea 12892, 12889; KEGG R02640; MetaNetX MNXR100471

11. MAR06537, EC 1.1.1.2
   glucuronate + H+ + NADPH <-> L-gulonate + NADP+  (cytosol)
   Genes: AKR1A1
   Evidence: PMID 1748675
   KEGG R01481; MetaNetX MNXR100472

12. MAR08726
   ATP + D-ribulose -> ADP + H+ + ribulose-5-phosphate  (cytosol)
   Genes: RBKS
   KEGG R01526; MetaNetX MNXR103432

13. MAR08727, EC 2.4.1.117
   H2O + UDP-glucuronate -> D-glucuronate 1-phosphate + 2 H+ + UMP  (cytosol)
   Genes: ALG5
   MetaNetX MNXR105055

14. MAR08728
   D-glucuronate 1-phosphate + H2O -> glucuronate + Pi  (cytosol)
   MetaNetX MNXR100480

15. MAR08729, EC 4.1.1.35
   H2O + UDP-glucuronate -> glucuronate + H+ + UDP  (cytosol)
   Genes: UXS1
   KEGG R08615; MetaNetX MNXR105069